1261060.4 (emmamglass/bacterialvaginosis_interactions): Galactose metabolism
Organism: Gardnerella vaginalis JCP7672
15 reactions and 16 genes.
The model file names no subsystems; reactions are grouped by the subsystem or pathway that their identifiers have in BiGG, VMH, KEGG or MetaCyc, so a group may be only a fragment of its pathway.
The model names genes by KEGG entries, such as bcor:BCOR_0138. These are probably homologs, not this organism's own genes.

- Manninotriose + H2O <=> Galactose + Melibiose in the cytosol. Manninotriose Galactohydrolase (EC 3.2.1.22), encoded by bcor:BCOR_0138.
- Galactosylglycerol + H2O <=> Glycerol + Galactose in the cytosol. Galactosylglycerol Galactohydrolase (EC 3.2.1.22), encoded by bcor:BCOR_0138.
- Melibiitol + H2O <=> Sorbitol + Galactose in the cytosol. Melibiitol Galactohydrolase (EC 3.2.1.22), encoded by bcor:BCOR_0138.
- Epimelibiose + H2O <=> D-Mannose + Galactose in the cytosol. Epimelibiose Galactohydrolase (EC 3.2.1.22), encoded by bcor:BCOR_0138.
- Galactinol + H2O <=> L-Inositol + Galactose in the cytosol. 3-O-Alpha-D-Galactosyl-1D-Myo-Inositol Galactohydrolase (EC 3.2.1.22), encoded by bcor:BCOR_0138.
- ATP + Galactose <=> ADP + H+ + D-Galactose 1-phosphate in the cytosol. ATP:D-galactose 1-phosphotransferase (EC 2.7.1.6), encoded by gvg:HMPREF0421_21182.
- D-Galactose 1-phosphate + UDP-glucose <=> UDP-galactose + Glucose-1-phosphate in the cytosol. UDPglucose:alpha-D-galactose-1-phosphate uridylyltransferase (EC 2.7.7.12), encoded by gvh:HMPREF9231_0356 or gvg:HMPREF0421_21097.
- UDP-galactose <=> UDP-D-galacto-1,4-furanose in the cytosol. UDP-D-galactopyranose furanomutase (EC 5.4.99.9), encoded by gvg:HMPREF0421_20414 or lacy:A4V08_23345.
- UDP-glucose <=> UDP-galactose in the cytosol. 4-epimerase (EC 5.1.3.2), encoded by gvg:HMPREF0421_21174 or con:TQ29_09885.
- Melibiose + H2O <=> alpha-D-Galactose + ALPHA-D-GLUCOSE in the cytosol. Melibiose Galactohydrolase (EC 3.2.1.22), encoded by bcor:BCOR_0138.
- Melitose + H2O <=> Sucrose + alpha-D-Galactose in the cytosol. R06070 (EC 3.2.1.-, 3.2.1.22), encoded by bcor:BCOR_0138.
- H2O + Sucrose <=> D-Fructose + ALPHA-D-GLUCOSE in the cytosol. Sucrose Alpha-Glucohydrolase (EC 3.2.1.10, 3.2.1.20, 3.2.1.26), encoded by ane:AN27039_2097 or gvh:HMPREF9231_0082 or bfr:BF1397.
- beta-Lactose + H2O <=> beta D-Galactose + ALPHA-D-GLUCOSE in the cytosol. Lactose galactohydrolase (EC 3.2.1.108), encoded by gvh:HMPREF9231_1385 or tit:Thit_0052 or alus:STSP2_02529 or lrs:PX52LOC_03356.
- Stachyose + H2O <=> Melitose + alpha-D-Galactose in the cytosol. R03634 (EC 3.2.1.22), encoded by bcor:BCOR_0138.
- beta-Lactose + Protein N-pros-phosphohistidine <=> Lactose-6-phosphate + Protein histidine in the cytosol. Protein-N(pai)-phosphohistidine:sugar N(pai)-phosphotransferase (EC 2.7.1.69), encoded by erm:EYR00_14535.

Genes: gvh:HMPREF9231_0356, gvg:HMPREF0421_21097, gvg:HMPREF0421_20414, lacy:A4V08_23345, bcor:BCOR_0138, gvh:HMPREF9231_1385, tit:Thit_0052, alus:STSP2_02529, lrs:PX52LOC_03356, ane:AN27039_2097, gvh:HMPREF9231_0082, bfr:BF1397, gvg:HMPREF0421_21174, con:TQ29_09885, gvg:HMPREF0421_21182, erm:EYR00_14535